One subsystem of Gut microbiome atlas model msp_0577, a genome-scale metabolic model of [Clostridium] sp. CAG:1013 (metagenomic species pangenome msp_0577): 14 reactions.
The model file names no subsystems; reactions are grouped by the subsystem or pathway that their identifiers have in BiGG, VMH, KEGG or MetaCyc, so a group may be only a fragment of its pathway.

- 2-Oxoglutarate + L-2-Aminoadipate <=> L-Glutamate + 2-Oxoadipate in the cytosol. L-2-Aminoadipate:2-oxoglutarate aminotransferase (EC 2.6.1.39), no gene assigned.
- 2-Oxoglutarate + N-acetyl-LL-2,6-diaminopimelate <=> L-Glutamate + L-2-Acetamido-6-oxopimelate in the cytosol. Acetyl-L,L-diaminopimelate aminotransferase (EC 2.6.1.-), no gene assigned.
- 2-Oxoglutarate + N-Succinyl-L-2,6-diaminopimelate <=> L-Glutamate + N-Succinyl-L-2-amino-6-oxopimelate in the cytosol. N-Succinyl-L-2,6-diaminoheptanedioate:2-ocoglytarate (EC 2.6.1.17), no gene assigned.
- H2O + Acetyl-CoA + tetrahydrodipicolinate <=> CoA + L-2-Acetamido-6-oxopimelate in the cytosol. Acetyl-CoA:L-2,3,4,5-tetrahydrodipicolinate N2-acetyltransferase (EC 2.3.1.89), no gene assigned.
- H2O + N-acetyl-LL-2,6-diaminopimelate => Acetate + LL-2,6-Diaminopimelate in the cytosol. N6-Acetyl-LL-2,6-diaminoheptanedioate amidohydrolase (EC 3.5.1.47), no gene assigned.
- H2O + N-Succinyl-L-2,6-diaminopimelate <=> Succinate + LL-2,6-Diaminopimelate in the cytosol. N-Succinyl-LL-2,6-diaminoheptanedioate amidohydrolase (EC 3.5.1.18), no gene assigned.
- LL-2,6-Diaminopimelate <=> meso-2,6-Diaminopimelate in the cytosol. LL-2,6-Diaminoheptanedioate 2-epimerase (EC 5.1.1.7), no gene assigned.
- H+ + meso-2,6-Diaminopimelate => CO2 + L-Lysine in the cytosol. meso-2,6-Diaminoheptanedioate carboxy-lyase (EC 4.1.1.20), no gene assigned.
- NADH + 2-Oxoglutarate + L-Lysine + H+ => H2O + NAD + Saccharopine in the cytosol. N6-(L-1,3-Dicarboxypropyl)-L-lysine:NAD+ oxidoreductase (EC 1.5.1.7), no gene assigned.
- ATP + meso-2,6-Diaminopimelate + UDP-N-acetylmuramoyl-L-alanyl-D-glutamate => ADP + Phosphate + H+ + UDP-N-acetylmuramoyl-L-alanyl-D-gamma-glutamyl-meso-2-6-diaminopimelate in the cytosol. UDP-N-acetylmuramoyl-L-alanyl-D-glutamate:meso-2,6- (EC 6.3.2.13), no gene assigned.
- ATP + Ala-Ala + UDP-N-acetylmuramoyl-L-alanyl-D-gamma-glutamyl-meso-2-6-diaminopimelate => ADP + Phosphate + H+ + UDP-N-acetylmuramoyl-L-alanyl-D-glutamyl-6-carboxy-L-lysyl-D-alanyl- D-alanine in the cytosol. UDP-N-acetylmuramoyl-L-alanyl-D-glutamyl-meso-2,6- (EC 6.3.2.10, 6.3.2.15), no gene assigned.
- 2-Oxoglutarate + LL-2,6-Diaminopimelate => H2O + L-Glutamate + H+ + tetrahydrodipicolinate in the cytosol. LL-2,6-diaminoheptanedioate:2-oxoglutarate aminotransferase (EC 2.6.1.83), no gene assigned.
- NAD + tetrahydrodipicolinate <=> NADH + H+ + Dihydrodipicolinate in the cytosol. 2,3,4,5-Tetrahydrodipicolinate:NAD+ oxidoreductase (EC 1.3.1.26), no gene assigned.
- NADP + tetrahydrodipicolinate <=> NADPH + H+ + Dihydrodipicolinate in the cytosol. 2,3,4,5-Tetrahydrodipicolinate:NADP+ oxidoreductase (EC 1.3.1.26), no gene assigned.

Subsystem: Lysine biosynthesis